# De Novo Triacylglycerol Biosynthesis TG(20:3(5Z,8Z,11Z)/20:5(5Z,8Z,11Z,14Z,17Z)/24:0) (SMP0076649, PW077665)

Organism: Bos taurus
Category: Metabolite Pathway / Metabolic

## Description
A triglyceride (TG, triacylglycerol, TAG, or triacylglyceride) is an ester derived from glycerol and three fatty acids. Triglycerides are the main constituents of body fat in humans and other animals, as well as vegetable fat. They are also present in the blood to enable the bidirectional transference of adipose fat and blood glucose from the liver, and are a major component of human skin oils (Wikipedia). De novo biosynthesis of triglycerides is also known as the phosphatidic acid pathway, and it is mainly associated with the liver and adipose tissue. All membrane-localized enzymes are coloured dark green in the image. First, dihydroxyacetone phosphate (or glycerone phosphate) from glycolysis is used by the cytosolic enzyme glycerol-3-phosphate dehydrogenase [NAD(+)] to synthesize sn-glycerol 3-phosphate. Second, the mitochondrial outer membrane enzyme glycerol-3-phosphate acyltransferase esterifies an acyl-group to the sn-1 position of sn-glycerol 3-phosphate to form 1-acyl-sn-glycerol 3-phosphate (lysophosphatidic acid or LPA). The next three steps are localized to the endoplasmic reticulum membrane. The enzyme 1-acyl-sn-glycerol-3-phosphate acyltransferase converts LPA into phosphatidic acid (1,2-diacyl-sn-glycerol 3-phosphate) by esterifying an acyl-group to the sn-2 position of the glycerol backbone. Next, magnesium-dependent phosphatidate phosphatase catalyzes the conversion of phosphatidic acid into diacylglycerol. Last, the enzyme diacylglycerol O-acyltransferase synthesizes triacylglycerol from diacylglycerol and a fatty acyl-CoA.

## Proteins
Glycerol-3-phosphate dehydrogenase [NAD(+)], cytoplasmic (GPD1, Q5EA88); Dihydroxyacetone phosphate acyltransferase (GNPAT, A4IF87); Lipin 1 (LPIN1, E1BPE8); Diacylglycerol O-acyltransferase 1 (DGAT1, Q8MK44); 1-acyl-sn-glycerol-3-phosphate acyltransferase alpha (AGPAT1, Q95JH2)

## Metabolites
Coenzyme A; DG(20:3(5Z,8Z,11Z)/20:5(5Z,8Z,11Z,14Z,17Z)/0:0); Dihydroxyacetone phosphate; Eicosapentaenoyl-CoA; Glycerol 3-phosphate; Hydrogen Ion; LPA(20:3(5Z,8Z,11Z)/0:0); Meadoyl-CoA; NAD; NADH; PA(20:3(5Z,8Z,11Z)/20:5(5Z,8Z,11Z,14Z,17Z)); Phosphate; TG(20:3(5Z,8Z,11Z)/20:5(5Z,8Z,11Z,14Z,17Z)/24:0); Tetracosanoyl-CoA; Water

## Reactions
1. NADH + Dihydroxyacetone phosphate + Hydrogen Ion => NAD + Glycerol 3-phosphate; enzyme: Glycerol-3-phosphate dehydrogenase [NAD(+)], cytoplasmic (GPD1)
2. Meadoyl-CoA + Glycerol 3-phosphate => Coenzyme A + LPA(20:3(5Z,8Z,11Z)/0:0); enzyme: Dihydroxyacetone phosphate acyltransferase (GNPAT)
3. Transport: LPA(20:3(5Z,8Z,11Z)/0:0) [Mitochondrial Outer Membrane] => LPA(20:3(5Z,8Z,11Z)/0:0) [Endoplasmic Reticulum Membrane]
4. Eicosapentaenoyl-CoA + LPA(20:3(5Z,8Z,11Z)/0:0) => Coenzyme A + PA(20:3(5Z,8Z,11Z)/20:5(5Z,8Z,11Z,14Z,17Z)); enzyme: 1-acyl-sn-glycerol-3-phosphate acyltransferase alpha (AGPAT1)
5. Water + PA(20:3(5Z,8Z,11Z)/20:5(5Z,8Z,11Z,14Z,17Z)) => DG(20:3(5Z,8Z,11Z)/20:5(5Z,8Z,11Z,14Z,17Z)/0:0) + Phosphate; enzyme: Lipin 1 (LPIN1)
6. Tetracosanoyl-CoA + DG(20:3(5Z,8Z,11Z)/20:5(5Z,8Z,11Z,14Z,17Z)/0:0) => Coenzyme A + TG(20:3(5Z,8Z,11Z)/20:5(5Z,8Z,11Z,14Z,17Z)/24:0); enzyme: Diacylglycerol O-acyltransferase 1 (DGAT1)

## Linked pathways
Glycolysis via Dihydroxyacetone phosphate

## References
PMID 8944226, PMID 16305752, PMID 11860120, PMID 19393038, PMID 11827942, PMID 12077321